AGORA2 Helicobacter pylori R046Wa: Respiration
Organism: Helicobacter pylori R046Wa
7 reactions and 7 genes.
Reactions are grouped by the subsystem they have in other AGORA2 strains.

1. ATP synthase (four protons for one ATP), periplasmatic (ATPS4pp)
   ADP [cytoplasm] + 4 proton [periplasm] + hydrogenphosphate [cytoplasm] → ATP [cytoplasm] + Water [cytoplasm] + 3 proton [cytoplasm]

2. cytochrome-c oxidase (2 protons) (CYO1b), EC 1.9.3.1
   2 Ferrocytochrome C + 2 proton + 0.5 O2 → 2 Ferricytochrome c + Water  (cytoplasm)
   Genes: OUO_RS02835 or OUO_RS02830 or OUO_RS02825 or OUO_RS02820

3. Cytochrome oxidase, proton pump (Menaquinol), periplasmatic (CYOmqpp)
   4 proton [cytoplasm] + Menaquinol 8 [cytoplasm] + 0.5 O2 [cytoplasm] → Water [cytoplasm] + 4 proton [periplasm] + Menaquinone 8 [cytoplasm]

4. Fe2 NAD oxidoreductase (FE2DH)
   2 Fe2+ + proton + Nicotinamide adenine dinucleotide ⇌ 2 Fe3+ + Nicotinamide adenine dinucleotide - reduced  (cytoplasm)
   Genes: OUO_RS03310

5. flavin reductase (NAD) (FLVRx), EC 1.5.1.36, 1.5.1.41
   proton + Nicotinamide adenine dinucleotide - reduced + Riboflavin → Nicotinamide adenine dinucleotide + Reduced riboflavin  (cytoplasm)
   Genes: OUO_RS05005

6. NADH dehydrogenase (ubiquinone-8 & 3.5 protons), periplasmatic (NADH6pp)
   4.5 proton [cytoplasm] + Nicotinamide adenine dinucleotide - reduced [cytoplasm] + Ubiquinone-8 [cytoplasm] → 3.5 proton [periplasm] + Nicotinamide adenine dinucleotide [cytoplasm] + Ubiquinol-8 [cytoplasm]

7. sn-glycerol 3-phosphate:quinone oxidoreductase (SNG3PQOR)
   Glycerol 3-phosphate + Chinone ⇌ Dihydroxyacetone phosphate + Hydroquinone  (cytoplasm)
   Genes: WP_000401697.1

Genes: OUO_RS02835, OUO_RS02830, OUO_RS02825, OUO_RS02820, OUO_RS03310, OUO_RS05005, WP_000401697.1